MetaCyc:chorismate biosynthesis from 3-dehydroquinate in Arabidopsis thaliana
Subsystem of Model Exported from COBRA Toolbox (emilpaulitz/PCM), a genome-scale metabolic model of Arabidopsis thaliana. It holds 5 reactions.

- 3-Dehydroquinate <-> H2O, water + 3-Dehydroshikimate in the chloroplast. 3-dehydroquinate hydro-lyase (EC 4.2.1.10), no gene assigned.
- NADPH + H+, proton + 3-Dehydroshikimate -> NADP+ + Shikimate in the chloroplast. shikimate:NADP+ 3-oxidoreductase (EC 1.1.1.25, 1.1.1.282), no gene assigned.
- Adenosine 5-triphosphate + Shikimate -> Adenosine 5-diphosphate + H+, proton + Shikimate 3-phosphate in the chloroplast. SA kinase (EC 2.7.1.71), no gene assigned.
- Phosphoenolpyruvate + Shikimate 3-phosphate <-> Orthophosphate + 5-Enolpyruvyl-shikimate-3-phosphate in the chloroplast. phosphoenolpyruvate:3-phosphoshikimate 5-O-(1-carboxyvinyl)-transferase (EC 2.5.1.19), no gene assigned.
- 5-Enolpyruvyl-shikimate-3-phosphate -> Orthophosphate + Chorismate in the chloroplast. 5-O-(1-Carboxyvinyl)-3-phosphoshikimate phosphate-lyase (chorismate-forming) (EC 4.2.3.5), no gene assigned.